Glutathione metabolism in Desulfosporosinus orientis (strain ATCC 19365 / DSM 765 / NCIMB 8382 / VKM B-1628)
Subsystem of Path2Models BMID000000142046, a genome-scale metabolic model of Desulfosporosinus orientis (strain ATCC 19365 / DSM 765 / NCIMB 8382 / VKM B-1628). It holds 16 reactions and 13 genes.
The model assigns no subsystems; reactions are grouped by the KEGG pathway of their KEGG reaction, so a group may be only a fragment of its pathway. Arrows are two-way because the pipeline did not curate directions.

- H(+) + 5'-S-methyl-5'-thioadenosine + spermine(4+) ⇌ spermidine(3+) + S-adenosylmethioninaminium in the intracellular. S-adenosylmethioninamine:spermidine 3-aminopropyltransferase (EC 2.5.1.16, 2.5.1.22), encoded by Desor_0140 or Desor_0386 or MetaCyc_GHQZ_140_MONOMER. KEGG R02869.
- H(+) + spermidine(3+) + 5'-S-methyl-5'-thioadenosine ⇌ putrescine + S-adenosylmethioninaminium in the intracellular. S-adenosylmethioninamine:putrescine 3-aminopropyltransferase (EC 2.5.1.16), encoded by Desor_0140 or Desor_0386 or MetaCyc_GHQZ_140_MONOMER or MetaCyc_GHQZ_385_MONOMER. KEGG R01920.
- H(+) + 5'-S-methyl-5'-thioadenosine + aminopropylcadaverine ⇌ S-adenosylmethioninaminium + cadaverine in the intracellular. S-adenosylmethioninamine:cadaverine 3-aminopropyltransferase (EC 2.5.1.16), encoded by Desor_0140 or Desor_0386. KEGG R08359.
- H(+) + L-ornithinium(1+) ⇌ putrescine + CO(2) in the intracellular. L-ornithine carboxy-lyase (putrescine-forming) (EC 4.1.1.17), encoded by MetaCyc_GHQZ_33_MONOMER or MetaCyc_GHQZ_139_MONOMER. KEGG R00670.
- CO(2) + 2-oxoglutarate + NADPH ⇌ NADP(+) + isocitrate(3-) in the intracellular. Isocitrate:NADP+ oxidoreductase (decarboxylating) (EC 1.1.1.42), encoded by Desor_1485. KEGG R00267.
- H(+) + 6-O-phosphono-D-glucono-1,5-lactone + NADPH ⇌ NADP(+) + beta-D-glucose 6-phosphate(2-) in the intracellular. D-glucose-6-phosphate:NADP+ 1-oxidoreductase (EC 1.1.1.49), no gene assigned. KEGG R00835, R02736.
- CO(2) + D-ribulose 5-phosphate(2-) + NADPH ⇌ 6-phosphonatooxy-D-gluconate + NADP(+) in the intracellular. 6-phospho-D-gluconate:NADP+ 2-oxidoreductase (decarboxylating) (EC 1.1.1.-, 1.1.1.44), no gene assigned. KEGG R01528.
- H(+) + glutathione disulfide(2-) + NADPH ⇌ NADP(+) + 2 glutathione in the intracellular. glutathione:NADP+ oxidoreductase (EC 1.6.4.2, 1.8.1.7), encoded by MetaCyc_GHQZ_1242_MONOMER. KEGG R00115.
- hydrogen peroxide + 2 glutathione ⇌ glutathione disulfide(2-) + 2 H2O in the intracellular. glutathione:hydrogen-peroxide oxidoreductase (EC 1.11.1.9), encoded by Desor_1561 or MetaCyc_GHQZ_1557_MONOMER. KEGG R00274.
- lipid + glutathione disulfide(2-) + 2 H2O ⇌ alkyl hydroperoxide + 2 glutathione in the intracellular. glutathione:lipid-hydroperoxide oxidoreductase (EC 1.11.1.12), encoded by MetaCyc_GHQZ_1557_MONOMER. KEGG R03167.
- H2O + glutathione ⇌ L-cysteinylglycine + L-glutamate in the intracellular. glutathione gamma-glutamylaminopeptidase (EC 2.3.2.2, 3.4.11.4, 3.4.19.13), encoded by Desor_3523. KEGG R00494.
- H(+) + an L-amino acid + glutathione ⇌ 5-L-glutamyl amino acid + L-cysteinylglycine in the intracellular. glutathione:L-amino-acid 5-glutamyltransferase (EC 2.3.2.2), encoded by Desor_3523 or MetaCyc_GHQZ_3518_MONOMER. KEGG R01262.
- H(+) + an L-amino acid + 5-oxo-L-prolinate ⇌ 5-L-glutamyl amino acid in the intracellular. (5-L-Glutamyl)-L-amino-acid 5-glutamyltransferase (cyclizing) (EC 2.3.2.4), no gene assigned. KEGG R03749.
- H2O + L-cysteinylglycine ⇌ glycine + L-cysteine zwitterion in the intracellular. L-cysteinylglycine dipeptidase (EC 3.4.11.1, 3.4.11.2, 3.4.11.23, 3.4.13.-, 3.4.13.18, 3.4.13.3), no gene assigned. KEGG R00899.
- H2O + R-S-Glutathione ⇌ H(+) + R-S-Cysteinylglycine + L-glutamate in the intracellular. (5-Glutamyl)-peptide:amino-acid 5-glutamyltransferase (EC 2.3.2.2), encoded by Desor_3523. KEGG R03916.
- 2 H2O + ATP + 5-oxo-L-prolinate ⇌ H(+) + ADP + L-glutamate + phosphate in the intracellular. 5-oxo-L-proline amidohydrolase (ATP-hydrolysing) (EC 3.5.2.9), encoded by MetaCyc_GHQZ_2934_MONOMER. KEGG R00251.

Genes: Desor_0140, Desor_0386, MetaCyc_GHQZ_140_MONOMER, MetaCyc_GHQZ_385_MONOMER, Desor_3523, Desor_1561, MetaCyc_GHQZ_1557_MONOMER, Desor_1485, MetaCyc_GHQZ_3518_MONOMER, MetaCyc_GHQZ_2934_MONOMER, MetaCyc_GHQZ_33_MONOMER, MetaCyc_GHQZ_139_MONOMER, MetaCyc_GHQZ_1242_MONOMER